KBase model GCF_000330885.1: Pentose and glucuronate interconversions
Organism: Rhizobium tropici CIAT 899
12 reactions and 18 genes.
The model file names no subsystems; reactions are grouped by the subsystem or pathway that their identifiers have in BiGG, VMH, KEGG or MetaCyc, so a group may be only a fragment of its pathway.

- NAD + Xylitol ⇌ NADH + H+ + D-Lyxulose in the cytosol. Xylitol:NAD+ 2-oxidoreductase (D-xylulose-forming) (EC 1.1.1.9), encoded by RTCIAT899_RS25220.
- ATP + D-Lyxulose ⇌ ADP + H+ + D-Xylulose5-phosphate in the cytosol. ATP:D-xylulose 5-phosphotransferase (EC 2.7.1.17), encoded by RTCIAT899_RS15435 and RTCIAT899_RS29980.
- Xylose ⇌ D-Lyxulose in the cytosol. D-xylose aldose-ketose-isomerase (EC 5.3.1.5), encoded by RTCIAT899_RS15430.
- UTP + Glucose-1-phosphate ⇌ PPi + UDP-glucose in the cytosol. UTP:alpha-D-glucose-1-phosphate uridylyltransferase (EC 2.7.7.9), encoded by RTCIAT899_RS14985 and RTCIAT899_RS29070.
- D-Xylonate → H2O + 2-Dehydro-3-deoxy-D-xylonate in the cytosol. D-Xylonate hydro-lyase (EC 4.2.1.82), encoded by RTCIAT899_RS13985.
- NAD + D-Altronate ⇌ NADH + H+ + D-Tagaturonate in the cytosol. D-Altronate:NAD+ 3-oxidoreductase (EC 1.1.1.58), encoded by RTCIAT899_RS27620.
- H2O + NADP + 2,5-Dioxopentanoate → NADPH + 2-Oxoglutarate + 2 H+ in the cytosol. 2,5-dioxopentanoate:NADP+ 5-oxidoreductase (EC 1.2.1.26, 1.2.1.3), encoded by RTCIAT899_RS28500 or RTCIAT899_RS15890.
- D-Altronate → H2O + 2-keto-3-deoxygluconate in the cytosol. D-altronate hydro-lyase (2-dehydro-3-deoxy-D-gluconate-forming) (EC 4.2.1.7), encoded by RTCIAT899_RS27770.
- NADP + L-Lyxitol ⇌ NADPH + H+ + L-Arabinose in the cytosol. L-Arabitol:NADP+ 1-oxidoreductase (EC 1.1.1.21), encoded by RTCIAT899_RS17125.
- D-Mannonate → H2O + 2-keto-3-deoxygluconate in the cytosol. D-mannonate hydro-lyase (EC 4.2.1.8), encoded by RTCIAT899_RS28620 and RTCIAT899_RS30815.
- NAD + Ribitol ⇌ NADH + H+ + D-Ribulose in the cytosol. Ribitol:NAD+ 2-oxidoreductase (EC 1.1.1.56), encoded by RTCIAT899_RS24770 and RTCIAT899_RS26710.
- ATP + D-Ribulose ⇌ ADP + H+ + D-Ribulose5-phosphate in the cytosol. ATP:D-ribulose 5-phosphotransferase (EC 2.7.1.16, 2.7.1.47), encoded by RTCIAT899_RS15595 and RTCIAT899_RS26715.